KBase model GCF_000013745.1: Glutathione metabolism
Organism: Rhodopseudomonas palustris BisB18
6 reactions and 10 genes.
The model file names no subsystems; reactions are grouped by the subsystem or pathway that their identifiers have in BiGG, VMH, KEGG or MetaCyc, so a group may be only a fragment of its pathway.

reaction | equation | compartment | EC | gene rule | PMID
rxn00351_c0: gamma-L-Glutamyl-L-cysteine:glycine ligase (ADP-forming) | ATP + Glycine + gamma-Glutamylcysteine → ADP + Phosphate + GSH + H+ | cytosol | 6.3.2.3 | RPC_RS01610 | -
rxn00205_c0: Glutathione:hydrogen-peroxide oxidoreductase | H2O2 + 2 GSH → 2 H2O + Oxidized glutathione | cytosol | 1.11.1.9 | RPC_RS18380 | -
rxn00086_c0: glutathione:NADP+ oxidoreductase | NADP + 2 GSH ⇌ NADPH + H+ + Oxidized glutathione | cytosol | 1.6.4.2, 1.8.1.7 | RPC_RS10395 | -
rxn00350_c0: glutathione gamma-glutamylaminopeptidase | H2O + GSH ⇌ L-Glutamate + Cys-Gly | cytosol | 2.3.2.2, 3.4.19.13 | RPC_RS06800 and RPC_RS00110 and RPC_RS14860 | -
rxn00646_c0: L-Glutamate:L-cysteine gamma-ligase (ADP-forming) | ATP + L-Glutamate + L-Cysteine → ADP + Phosphate + H+ + gamma-Glutamylcysteine | cytosol | 6.3.2.2 | RPC_RS03690 | -
rxn00650_c0: L-cysteinylglycine dipeptidase | H2O + Cys-Gly ⇌ Glycine + L-Cysteine | cytosol | 3.4.11.1, 3.4.11.2, 3.4.11.23 | RPC_RS02925 or RPC_RS11550 or RPC_RS18645 | -

Genes: RPC_RS01610, RPC_RS03690, RPC_RS02925, RPC_RS11550, RPC_RS18645, RPC_RS18380, RPC_RS06800, RPC_RS00110, RPC_RS14860, RPC_RS10395